iCHO1766 (KontoravdiLab/Bilevel-strain-design): MISCELLANEOUS
Organism: an organism or community that the file does not name
69 reactions and 68 genes.

1. Cyanide sulfurtransferase, mitochondrial (CYANSTm), EC 2.8.1.1
   hydrogen cyanide + thiosulfate(2-) <=> H+ + sulfite + thiocyanate  (mitochondrion)
   Genes: 100689314

2. RE0702 (RE0702M)
   H+ + Hydrogen peroxide + thiocyanate <=> H2O + hypothiocyanite  (mitochondrion)

3. carboxylic acid dissociation (H2CO3D)
   H2O + CO2 <=> carbonic acid  (cytosol)
   Genes: (100755419) or (100768750) or (100752607) or (100754196) or (100756257) or (100760390) or (100760677) or (100761433) or (100765172) or (100769849) or (100771949) or (100772227) or (100772435) or (100774549) or (100774844)

4. carboxylic acid dissociation (H2CO3Dm)
   H2O + CO2 <=> carbonic acid  (mitochondrion)
   Genes: (100755419) or (100768750)

5. inorganic triphosphatase (PPA2), EC 3.6.1.25
   H2O + triphosphate(4-) => H+ + phosphate + Diphosphate(3-)  (cytosol)

6. inorganic diphosphatase, endoplasmic reticulum (PPAer), EC 3.6.1.1
   H2O + Diphosphate(3-) => H+ + 2 phosphate  (endoplasmic reticulum)
   Genes: (100762184) or (100753219) or (100763214)

7. inorganic diphosphatase, nuclear (PPAn), EC 3.6.1.1
   H2O + Diphosphate(3-) => H+ + 2 phosphate  (nucleus)
   Genes: 100771604

8. Peroxidase (multiple substrates) (PRDX), EC 1.11.1.21, 1.11.1.6, 1.11.1.7
   Hydrogen peroxide + methanol => 2 H2O + formaldehyde  (cytosol)

9. alcohol dehydrogenase (methanol) (ALCD1), EC 1.1.1.244
   NAD(1-) + methanol <=> H+ + NADH(2-) + formaldehyde  (cytosol)
   Genes: ((100756617 or 100760081 or 100773005) and (100756617 or 100760081 or 100773005)) or (100759210) or (100767633)

10. Thioredoxin (ubiquinone 10) reductase (NADH) (TRDR3)
   H+ + NADH(2-) + ubiquinone-10 => NAD(1-) + Ubiquinol-10  (cytosol)
   Genes: 100771594

11. RE1317 (RE1317C)
   NAD(1-) + L-Iditol; (2R,3S,4S,5R)-Hexane-1,2,3,4,5,6-hexol <=> H+ + NADH(2-) + L-Sorbose  (cytosol)

12. RE2154 (RE2154C), EC 1.1
   H+ + NADH(2-) + 5alpha-Pregnane-3,20-dione <=> NAD(1-) + allopregnanolone  (cytosol)

13. RE2155 (RE2155C)
   O2 + H+ + NADH(2-) + allopregnanolone => NAD(1-) + H2O + 21-hydroxyallopregnanolone  (cytosol)

14. RE2221 (RE2221C)
   O2 + H+ + NADH(2-) + 8-dehydrocholesterol; 3beta-Cholesta-5,8-dien-3-ol => NAD(1-) + H2O + 27alpha-hydroxy-8-dehydrocholesterol  (cytosol)

15. Peroxidase (multiple substrates) (PRDXl), EC 1.11.1.21, 1.11.1.6, 1.11.1.7
   Hydrogen peroxide + methanol => 2 H2O + formaldehyde  (lysosome)

16. Fe(II):oxygen oxidoreductase Porphyrin and chlorophyll metabolism EC:1.16.3.1 (r0016)
   4 H+ + 4 Fe2+ + O2 => 2 H2O + 4 Fe3+  (extracellular space)
   Genes: (100753849) or (100689102 and (100753846 or 100764157))

17. RE0702 (RE0702C)
   Hydrogen peroxide + H+ + thiocyanate <=> H2O + hypothiocyanite  (cytosol)
   Genes: 100751941

18. RE0702 (RE0702E)
   H+ + Hydrogen peroxide + thiocyanate <=> H2O + hypothiocyanite  (extracellular space)
   Genes: (100751941) or (100751071)

19. RE0702 (RE0702L)
   H+ + Hydrogen peroxide + thiocyanate <=> H2O + hypothiocyanite  (lysosome)

20. RE1062 (RE1062M)
   H2O + Neurotensin <=> neurotensin 11-13 + Neurotensin 1-10; Pglu-Leu-Tyr-Glu-Asn-Lys-Pro-Arg-Arg-Pro  (mitochondrion)
   Genes: 100774083

21. RE1860 (RE1860E), EC 3.1.4.16
   H2O + 2',3'-cyclic UMP(1-) <=> H+ + 3'-UMP(2-)  (extracellular space)
   Genes: 100753220

22. RE2155 (RE2155R)
   H+ + O2 + NADH(2-) + allopregnanolone => H2O + NAD(1-) + 21-hydroxyallopregnanolone  (endoplasmic reticulum)
   Genes: 100767691

23. RE2221 (RE2221M)
   H+ + NADH(2-) + O2 + 8-dehydrocholesterol; 3beta-Cholesta-5,8-dien-3-ol => H2O + NAD(1-) + 27alpha-hydroxy-8-dehydrocholesterol  (mitochondrion)
   Genes: 100751584

24. RE2269 (RE2269E)
   2 H2O + Kinetensin; Ile-Ala-Arg-Arg-His-Pro-Tyr-Phe-Leu <=> L-phenylalanine + L-leucine + kinetensin 1-7  (extracellular space)
   Genes: (100767563) or (100751382)

25. RE2270 (RE2270E)
   H2O + Kinetensin; Ile-Ala-Arg-Arg-His-Pro-Tyr-Phe-Leu <=> L-leucine + kinetensin 1-8  (extracellular space)
   Genes: (100761681) or (100757667) or (100757381)

26. RE2273 (RE2273E)
   H2O + neuromedin N <=> L-leucine + neuromedin N (1-4)  (extracellular space)
   Genes: (100761681) or (100757667) or (100757381)

27. RE0938 (RE0938E)
   H2O + apelin-13 <=> L-phenylalanine + apelin (1-12)  (extracellular space)

28. RE2272 (RE2272L)
   H2O + neuromedin B; Gly-Asn-Leu <=> neuromedin B (4-10) + neuromedin B (1-3)  (lysosome)
   Genes: 100759190

29. RE2306 (RE2306E)
   H2O + Thyrotropin releasing hormone <=> histidyl-prolinamide + 5-oxoprolinate  (extracellular space)
   Genes: 100762211

30. RE2404 (RE2404R)
   UDP-alpha-D-glucuronate(3-) + 3'-carboxy-alpha-chromanol => UDP + alpha-CEHC-glucuronide  (endoplasmic reticulum)
   Genes: (100750340) or (100755423) or (100751325) or (100763430) or (103163585) or (100751798)

31. RE2405 (RE2405R)
   UDP-alpha-D-glucuronate(3-) + gama-carboxyethyl-hydroxychroman => UDP + gama-CEHC-glucuronide  (endoplasmic reticulum)
   Genes: (100750340) or (100755423) or (100751325) or (100763430) or (103163585) or (100751798)

32. RE2445 (RE2445C)
   H2O + N-acetyl-seryl-aspartyl-lysyl-proline <=> lysyl-proline + N-acetyl-seryl-aspartate  (cytosol)

33. RE2445 (RE2445E)
   H2O + N-acetyl-seryl-aspartyl-lysyl-proline <=> lysyl-proline + N-acetyl-seryl-aspartate  (extracellular space)
   Genes: (100772552) or (103158533)

34. RE2513 (RE2513E), EC 1.11.2.2
   H+ + Chloride + Hydrogen peroxide <=> H2O + hypochlorous acid  (extracellular space)
   Genes: 100752227

35. RE2514 (RE2514E)
   H+ + hypochlorous acid + Nitrite <=> H2O + nitryl chloride  (extracellular space)

36. RE2513 (RE2513L), EC 1.11.2.2
   H+ + Hydrogen peroxide + Chloride <=> H2O + hypochlorous acid  (lysosome)
   Genes: 100752227

37. RE2514 (RE2514L)
   H+ + hypochlorous acid + Nitrite <=> H2O + nitryl chloride  (lysosome)

38. RE2541 (RE2541E)
   H2O + gama-CEHC-glucuronide <=> H+ + D-glucuronate + gama-carboxyethyl-hydroxychroman  (extracellular space)
   Genes: 100758189

39. RE3381 (RE3381E)
   H2O + alpha-CEHC-glucuronide <=> H+ + D-glucuronate + 3'-carboxy-alpha-chromanol  (extracellular space)
   Genes: 100758189

40. RE2541 (RE2541L)
   H2O + gama-CEHC-glucuronide <=> H+ + D-glucuronate + gama-carboxyethyl-hydroxychroman  (lysosome)
   Genes: 100757362

41. RE3381 (RE3381L)
   H2O + alpha-CEHC-glucuronide <=> H+ + D-glucuronate + 3'-carboxy-alpha-chromanol  (lysosome)
   Genes: 100757362

42. RE2622 (RE2622R)
   UDP-alpha-D-glucuronate(3-) + 2-hydroxyamino-3,8-dimethylimidazo[4,5-f]quinoxaline => H+ + UDP + 2-hydroxyamino-MeIQx-N2-(beta-1-glucosiduronyl)-2-hydroxyamino-3,8-dimethylimidazo[4,5-f]quinoxaline  (endoplasmic reticulum)
   Genes: (100750340) or (100755423) or (100751325) or (100763430) or (103163585) or (100751798)

43. catalase A, peroxisomal (CATp), EC 1.11.1.21, 1.11.1.6
   2 Hydrogen peroxide => 2 H2O + O2  (peroxisome)
   Genes: 100773774

44. inorganic triphosphatase, mitochondrial (PPA2m), EC 3.6.1.25
   H2O + triphosphate(4-) => H+ + Diphosphate(3-) + phosphate  (mitochondrion)

45. RE0702 (RE0702N)
   Hydrogen peroxide + H+ + thiocyanate <=> H2O + hypothiocyanite  (nucleus)

46. RE0936 (RE0936C)
   H2O + beta-casomorphin <=> L-isoleucine + beta-casomorphin (1-6)  (cytosol)

47. RE0937 (RE0937C)
   H2O + neocasomorphin <=> L-isoleucine + neocasomorphin (1-5)  (cytosol)

48. RE0936 (RE0936E)
   H2O + beta-casomorphin <=> L-isoleucine + beta-casomorphin (1-6)  (extracellular space)

49. RE0937 (RE0937E)
   H2O + neocasomorphin <=> L-isoleucine + neocasomorphin (1-5)  (extracellular space)

50. RE0938 (RE0938C)
   H2O + apelin-13 <=> L-phenylalanine + apelin (1-12)  (cytosol)

51. RE2269 (RE2269C)
   2 H2O + Kinetensin; Ile-Ala-Arg-Arg-His-Pro-Tyr-Phe-Leu <=> L-phenylalanine + L-leucine + kinetensin 1-7  (cytosol)

52. RE2270 (RE2270C)
   H2O + Kinetensin; Ile-Ala-Arg-Arg-His-Pro-Tyr-Phe-Leu <=> L-leucine + kinetensin 1-8  (cytosol)

53. RE2273 (RE2273C)
   H2O + neuromedin N <=> L-leucine + neuromedin N (1-4)  (cytosol)

54. RE1062 (RE1062C)
   H2O + Neurotensin <=> Neurotensin 1-10; Pglu-Leu-Tyr-Glu-Asn-Lys-Pro-Arg-Arg-Pro + neurotensin 11-13  (cytosol)

55. RE1063 (RE1063C)
   H2O + dynorphin A 1-8 <=> dynorphin A (1-5) + dynorphin A (6-8)  (cytosol)

56. RE1064 (RE1064C)
   2 H2O + dynorphin B <=> dynorphin A (1-5) + dynorphin B (10-13) + dynorphin B (6-9)  (cytosol)

57. RE1860 (RE1860C)
   H2O + 2',3'-cyclic UMP(1-) <=> H+ + 3'-UMP(2-)  (cytosol)

58. RE2127 (RE2127C)
   S-Adenosyl-L-methionine + N-benzoylglycinate => H+ + S-Adenosyl-L-homocysteine + o-methylhippurate  (cytosol)

59. RE2272 (RE2272C)
   H2O + neuromedin B; Gly-Asn-Leu <=> neuromedin B (1-3) + neuromedin B (4-10)  (cytosol)

60. RE2444 (RE2444C)
   H2O + 5-HT-moduline <=> L-leucyl-L-serine + L-alanyl-L-leucine  (cytosol)

61. RE2513 (RE2513C), EC 1.11.2.2
   Hydrogen peroxide + H+ + Chloride <=> H2O + hypochlorous acid  (cytosol)

62. RE2514 (RE2514C)
   H+ + Nitrite + hypochlorous acid <=> H2O + nitryl chloride  (cytosol)

63. RE2513 (RE2513N), EC 1.11.2.2
   Hydrogen peroxide + H+ + Chloride <=> H2O + hypochlorous acid  (nucleus)

64. RE2514 (RE2514N)
   H+ + hypochlorous acid + Nitrite <=> H2O + nitryl chloride  (nucleus)

65. RE3515 (RE3515C)
   H+ + 3-(methylthio)propionate <=> acrylic acid + Methanethiol  (cytosol)

66. RE0383 (RE0383C)
   NADP(-3) + L-gulonate <=> H+ + NADPH(-4) + D-glucuronate  (cytosol)
   Genes: (100689106) or (100751272)

67. RE2474 (RE2474C)
   O2 + H+ + NADPH(-4) + Diazepam => NADP(-3) + H2O + formaldehyde + Nordazepam  (cytosol)
   Genes: (100755851 or 100759787 or 100760248 or 100762876 or 100763166 or 100763652 or 100765152 or 100765441 or 100765891 or 100766524) and 100689241

68. RE2526 (RE2526C)
   H+ + NADPH(-4) + dopaminochrome <=> NADP(-3) + leukoaminochrome  (cytosol)

69. Thioredoxin (ubiquinone 10) reductase (NADPH) (TRDR2)
   H+ + NADPH(-4) + ubiquinone-10 => NADP(-3) + Ubiquinol-10  (cytosol)
   Genes: 100771594